A KEGG organism pathway
Organism: Chlamydia trachomatis L2c (Prokaryotes > Bacteria > Chlamydiota > Chlamydia)
Projected from a reference pathway through KEGG orthologs, so not all of it need apply to this organism.

Reaction sequence 1 (genes listed for only part of it)
1) L-Aspartate => 4-Phospho-L-aspartate. ATP + L-Aspartate <=> ADP + 4-Phospho-L-aspartate (R00480, EC 2.7.2.4). Catalysed by aspartate kinase: CTL2C_154.
2) 4-Phospho-L-aspartate => L-Aspartate 4-semialdehyde. L-Aspartate 4-semialdehyde + Orthophosphate + NADP+ <=> 4-Phospho-L-aspartate + NADPH + H+ (R02291, EC 1.2.1.11). Catalysed by aspartate-semialdehyde dehydrogenase: asd (CTL2C_201).
3) L-Aspartate 4-semialdehyde => (2S,4S)-4-Hydroxy-2,3,4,5-tetrahydrodipicolinate. L-Aspartate 4-semialdehyde + Pyruvate <=> (2S,4S)-4-Hydroxy-2,3,4,5-tetrahydrodipicolinate + H2O (R10147, EC 4.3.3.7). Catalysed by 4-hydroxy-tetrahydrodipicolinate synthase: dapA (CTL2C_156).
4) (2S,4S)-4-Hydroxy-2,3,4,5-tetrahydrodipicolinate => 2,3,4,5-Tetrahydrodipicolinate. 2,3,4,5-Tetrahydrodipicolinate + NAD+ + H2O <=> (2S,4S)-4-Hydroxy-2,3,4,5-tetrahydrodipicolinate + NADH + H+ (R04198, EC 1.17.1.8). Catalysed by 4-hydroxy-tetrahydrodipicolinate reductase: dapB (CTL2C_719). Alternatively: 2,3,4,5-Tetrahydrodipicolinate + NADP+ + H2O <=> (2S,4S)-4-Hydroxy-2,3,4,5-tetrahydrodipicolinate + NADPH + H+ (R04199, EC 1.17.1.8). Catalysed by 4-hydroxy-tetrahydrodipicolinate reductase: dapB.
5) 2,3,4,5-Tetrahydrodipicolinate <=> LL-2,6-Diaminoheptanedioate. LL-2,6-Diaminoheptanedioate + 2-Oxoglutarate <=> 2,3,4,5-Tetrahydrodipicolinate + L-Glutamate + H2O (R07613, EC 2.6.1.83). Catalysed by LL-diaminopimelate aminotransferase: CTL2C_909.
6) LL-2,6-Diaminoheptanedioate <=> meso-2,6-Diaminoheptanedioate (R02735, EC 5.1.1.7). Catalysed by diaminopimelate epimerase: dapF (CTL2C_465).
7) meso-2,6-Diaminoheptanedioate => L-Lysine. Reaction R00451. No gene is listed for this step.

Further reactions
  meso-2,6-Diaminoheptanedioate => UDP-N-acetylmuramoyl-L-alanyl-gamma-D-glutamyl-meso-2,6-diaminopimelate. ATP + UDP-N-acetylmuramoyl-L-alanyl-D-glutamate + meso-2,6-Diaminoheptanedioate <=> ADP + Orthophosphate + UDP-N-acetylmuramoyl-L-alanyl-gamma-D-glutamyl-meso-2,6-diaminopimelate (R02788, EC 6.3.2.13). Catalysed by UDP-N-acetylmuramoyl-L-alanyl-D-glutamate--2,6-diaminopimelate ligase: CTL2C_756.
  UDP-N-acetylmuramoyl-L-alanyl-gamma-D-glutamyl-meso-2,6-diaminopimelate => UDP-N-acetylmuramoyl-L-alanyl-D-glutamyl-6-carboxy-L-lysyl-D-alanyl-D-alanine. ATP + UDP-N-acetylmuramoyl-L-alanyl-gamma-D-glutamyl-meso-2,6-diaminopimelate + D-Alanyl-D-alanine <=> ADP + Orthophosphate + UDP-N-acetylmuramoyl-L-alanyl-D-glutamyl-6-carboxy-L-lysyl-D-alanyl-D-alanine (R04617, EC 6.3.2.10). Catalysed by UDP-N-acetylmuramoyl-tripeptide--D-alanyl-D-alanine ligase: murF (CTL2C_278).

Compounds on the reference map, across all species
Acetyl-CoA; 2-Oxoglutarate; L-Lysine; L-Aspartate; L-Homoserine; 2-Oxoadipate; L-Aspartate 4-semialdehyde; N6-(L-1,3-Dicarboxypropyl)-L-lysine; LL-2,6-Diaminoheptanedioate; meso-2,6-Diaminoheptanedioate; L-2-Aminoadipate; (R)-2-Hydroxybutane-1,2,4-tricarboxylate; 4-Phospho-L-aspartate; L-2-Amino-6-oxoheptanedioate; 2,3,4,5-Tetrahydrodipicolinate; (Z)-But-1-ene-1,2,4-tricarboxylate; L-2-Aminoadipate 6-semialdehyde; N6-Acetyl-LL-2,6-diaminoheptanedioate; N-Succinyl-LL-2,6-diaminoheptanedioate; N-Succinyl-2-L-amino-6-oxoheptanedioate; UDP-N-acetylmuramoyl-L-alanyl-gamma-D-glutamyl-meso-2,6-diaminopimelate; UDP-N-acetylmuramoyl-L-alanyl-D-glutamyl-6-carboxy-L-lysyl-D-alanyl-D-alanine; alpha-Aminoadipoyl-S-acyl enzyme; N-Acetyl-L-2-amino-6-oxopimelate; L-2-Aminoadipate adenylate; Homoisocitrate; L-Pyrrolysine; LysW-gamma-L-alpha-aminoadipate; LysW-gamma-L-alpha-aminoadipyl 6-phosphate; LysW-gamma-L-alpha-aminoadipate 6-semialdehyde; LysW-gamma-L-lysine; (2S,4S)-4-Hydroxy-2,3,4,5-tetrahydrodipicolinate; (2R,3R)-3-Methylornithine; (2R,3R)-3-Methylornithinyl-N6-lysine; (2R,3R)-3-Methylglutamyl-5-semialdehyde-N6-lysine

The pathway described above: Lysine biosynthesis - Chlamydia trachomatis L2c
KEGG pathway cto00300
Class: Metabolism > Amino acid metabolism

Related pathways
  Glycolysis / Gluconeogenesis; Citrate cycle (TCA cycle); Alanine, aspartate and glutamate metabolism; Glycine, serine and threonine metabolism; Lysine degradation; Peptidoglycan biosynthesis; Pyruvate metabolism
